Reactions with no subsystem in Acetobacter pasteurianus IFO 3283-26
Subsystem of Path2Models BMID000000141215, a genome-scale metabolic model of Acetobacter pasteurianus IFO 3283-26. It holds 20 reactions and 38 genes.

1. succinate:acceptor oxidoreductase (MNXR56677_i), EC 1.3.99.1
   AH2 + fumarate(2-) ⇌ succinate(2-) + an oxidized electron acceptor  (intracellular)
   Genes: APA26_00310 or APA26_00320 or APA26_00330 or APA26_00340

2. O3-acetyl-L-serine:thiosulfate 2-amino-2-carboxyethyltransferase (reducing, L-cysteine-forming) (MNXR15807_i), EC 2.5.1.47, 2.5.1.49, 4.2.99.8
   H(+) + thioredoxin + trioxidosulfanidosulfate(1-) + O-acetyl-L-serine zwitterion ⇌ thioredoxin disulfide + acetate + L-cysteine zwitterion + HSO(3)(-)  (intracellular)
   Genes: APA26_07480 or APA26_22700

3. citrate oxaloacetate-lyase (forming acetate from the pro-S carboxymethyl group of citrate) (MNXR1171_i), EC 4.1.3.6
   citrate ⇌ acetate + oxaloacetate  (intracellular)
   Genes: APA26_10670

4. R05062 (MNXR15891_i), EC 1.1.2.8, 1.1.99.8
   prop-2-ynal + pyrroloquinoline quinol(3-) ⇌ prop-2-yn-1-ol + pyrroloquinoline quinone  (intracellular)
   Genes: APA26_00870 or APA26_22100

5. methanol:hydrogen-peroxide oxidoreductase (MNXR4427_i), EC 1.11.1.21, 1.11.1.6, 1.11.1.7
   2 H2O + formaldehyde ⇌ methanol + hydrogen peroxide  (intracellular)
   Genes: APA26_13180

6. Cystathionine L-homocysteine-lyase (deaminating) (MNXR14767_i), EC 4.4.1.8
   H2O + cystathionine ⇌ homocysteine zwitterion + NH4(+) + pyruvate  (intracellular)
   Genes: APA26_11930

7. 2-Acetolactate pyruvate-lyase (carboxylating) (MNXR56370_i), EC 2.2.1.6
   pyruvate + 2-Hydroxyethyl-ThPP ⇌ H(+) + 2-acetyllactate + Thiamine diphosphate  (intracellular)
   Genes: APA26_03810 or APA26_19260 or APA26_19270

8. pyruvate:NAD+ 2-oxidoreductase (CoA-acetylating) (MNXR4132_i), EC 1.2.1.-, 1.2.1.51, 1.2.4.1, 1.8.1.4, 2.3.1.12
   CoA + pyruvate + NAD(+) ⇌ NADH(2-) + CO(2) + acetyl-CoA(4-)  (intracellular)
   Genes: APA26_05940 or APA26_05950 or APA26_05960 or APA26_07680 or APA26_12150 or APA26_12160 or APA26_12170 or APA26_12180

9. Acetyl-CoA:carbon-dioxide ligase (ADP-forming) (MNXR48676_i), EC 6.4.1.2
   acetyl-CoA(4-) + Carboxybiotin-carboxyl-carrier protein ⇌ malonyl-CoA(5-) + Holo-[carboxylase]  (intracellular)
   Genes: APA26_07900 or APA26_20730 or APA26_25200 or APA26_25210 or APA26_26080

10. biotin-carboxyl-carrier-protein:carbon-dioxide ligase (ADP-forming) (MNXR48675_i), EC 6.3.4.14
   ATP + bicarbonate + Holo-[carboxylase] ⇌ Carboxybiotin-carboxyl-carrier protein + ADP + phosphate  (intracellular)
   Genes: APA26_20730 or APA26_25210 or APA26_07900 or APA26_25200 or APA26_26080

11. 2-Oxoglutarate dehydrogenase complex (MNXR595_i), EC 1.2.1.52, 1.2.4.2, 1.8.1.4, 2.3.1.61
   CoA + 2-oxoglutarate + NAD(+) ⇌ NADH(2-) + CO(2) + succinyl-CoA(5-)  (intracellular)
   Genes: APA26_07660 or APA26_07670 or APA26_07680 or APA26_12150

12. 2-oxoglutarate:[dihydrolipoyllysine-residue succinyltransferase]-lipoyllysine 2-oxidoreductase (decarboxylating, acceptor-succinylating) (MNXR48458_i), EC 1.2.4.2
   2 H(+) + 2-oxoglutarate + Enzyme N6-(lipoyl)lysine ⇌ CO(2) + [Dihydrolipoyllysine-residue succinyltransferase] S-succinyldihydrolipoyllysine  (intracellular)
   Genes: APA26_07660 or APA26_07670 or APA26_07680 or APA26_12150

13. R09094 (MNXR55423_i)
   H(+) + formate ⇌ CO(2) + H2  (intracellular)
   Genes: APA26_14840 or APA26_14850 or APA26_14860

14. RXN-13158.c (MNXR5662_i), EC 1.1.1.85
   NAD(+) + (2R,3S)-3-isopropylmalate(2-) ⇌ NADH(2-) + CO(2) + 4-methyl-2-oxopentanoate  (intracellular)
   Genes: APA26_17110

15. L-Histidinol:NAD+ oxidoreductase (MNXR2968_i), EC 1.1.1.23
   3 H(+) + 2 NADH(2-) + L-histidine zwitterion ⇌ L-histidinol(1+) + H2O + 2 NAD(+)  (intracellular)
   Genes: APA26_19890

16. citrate hydroxymutase (MNXR30608_i), EC 4.2.1.3
   isocitrate(3-) ⇌ citrate  (intracellular)
   Genes: APA26_25120

17. 3-isopropylmalate dehydratase (MNXR6217_i), EC 4.2.1.33
   (2S)-2-isopropylmalate(2-) ⇌ (2R,3S)-3-isopropylmalate(2-)  (intracellular)
   Genes: APA26_17130 or APA26_17120

18. BIOMASS_REACTION
   glycine + L-tyrosine zwitterion + L-aspartate(1-) + L-lysinium(1+) + L-threonine zwitterion + L-isoleucine zwitterion + L-leucine zwitterion + L-valine zwitterion + L-argininium(1+) + L-asparagine zwitterion + glutamate(1-) + L-glutamine zwitterion + L-proline + L-histidine zwitterion + L-alanine zwitterion + L-serine + L-cysteine zwitterion + L-methionine zwitterion + L-phenylalanine + L-tryptophan zwitterion + AMP + GMP(3-) + CMP + UMP(2-) + dAMP + dGMP(2-) + dCMP(2-) + dTMP + glycogen + ATP → ADP + phosphate + biomass  (biomass)

19. R07465 (MNXR17319_i)
   2-iminoacetate + C15815 + L-tyrosine zwitterion ⇌ 4-methyl-5-(2-phosphonatooxyethyl)thiazole(2-)  (intracellular)
   Genes: APA26_11020

20. R07464 (MNXR17318_i)
   4-methyl-5-(2-phosphonatooxyethyl)thiazole(2-) ⇌ C15815 + 1-deoxy-D-xylulose 5-phosphate(2-) + L-tyrosine zwitterion  (intracellular)
   Genes: APA26_11020